Ubiquinone and other terpenoid-quinone biosynthesis in Companilactobacillus farciminis
Subsystem of Lactobacillus farciminis strain 8-2 (Tjmoutinho/Lactobacillus), a genome-scale metabolic model of Companilactobacillus farciminis. It holds 7 reactions and 9 genes.
The model file names no subsystems; reactions are grouped by the subsystem or pathway that their identifiers have in BiGG, VMH, KEGG or MetaCyc, so a group may be only a fragment of its pathway.

1. L-Tyrosine:2-oxoglutarate aminotransferase (rxn00527_c), EC 2.6.1.1, 2.6.1.5, 2.6.1.57
   2-Oxoglutarate + L-Tyrosine ⇌ L-Glutamate + p-hydroxyphenylpyruvate  (cytosol)
   Genes: (1612_._31_._peg_._1039 or 1612_._31_._peg_._1263 or 1612_._31_._peg_._1589 or 1612_._31_._peg_._1590 or 1612_._31_._peg_._2107 or 1612_._31_._peg_._2242 or 1612_._31_._peg_._239 or 1612_._31_._peg_._240) or 1612_._31_._peg_._1420

2. rxn03397_c, EC 2.1.1.201
   S-Adenosyl-L-methionine + 2-Octaprenyl-6-methoxy-1,4-benzoquinone → S-Adenosyl-homocysteine + H+ + 2-Octaprenyl-3-methyl-6-methoxy-1,4-benzoquinone  (cytosol)

3. 2-Octaprenyl-3-methyl-6-methoxy-1,4-benzoquinone ,NADPH2:oxygen oxidoreductase (rxn04139_c), EC 1.14.13.-
   NADPH + O2 + H+ + 2-Octaprenyl-3-methyl-6-methoxy-1,4-benzoquinone → H2O + NADP + 2-Octaprenyl-3-methyl-5-hydroxy-6-methoxy-1,4-benzoquinone  (cytosol)

4. 3-demethylubiquinone-9 3-o-methyltransferase (rxn11946_c), EC 2.1.1.64
   S-Adenosyl-L-methionine + 2-Octaprenyl-3-methyl-5-hydroxy-6-methoxy-1,4-benzoquinone → S-Adenosyl-homocysteine + H+ + Ubiquinone-8  (cytosol)

5. S-adenosyl-L-methionine:3-(all-trans-octaprenyl)benzene-1,2-diol 2-O-methyltransferase (rxn03395_c), EC 2.1.1.222
   S-Adenosyl-L-methionine + 2-Octaprenyl-6-hydroxyphenol → S-Adenosyl-homocysteine + H+ + 2-Octaprenyl-6-methoxyphenol  (cytosol)

6. all-trans-octaprenyl-diphosphate:4-hydroxybenzoate 3-octaprenyltransferase (rxn03893_c), EC 2.5.1.-, 2.5.1.39
   4-Hydroxybenzoate + Farnesylfarnesylgeraniol → PPi + H+ + 3-Octaprenyl-4-hydroxybenzoate  (cytosol)

7. 3-octaprenyl-4-hydroxybenzoate carboxy-lyase (rxn03393_c), EC 4.1.1.-
   H+ + 3-Octaprenyl-4-hydroxybenzoate → CO2 + 2-Octaprenylphenol  (cytosol)